SRR22360838_bin.1 (ParkinsonLab/Chicken_microbiome): CDP-6-deoxy-D-gulose biosynthesis
Organism: an organism or community that the file does not name
5 reactions and 2 genes.

1. alpha-D-Glucose 1-phosphate 1,6-phosphomutase (rxn00704_c0), EC 5.4.2.2, 2.7.5.1
   Glucose-1-phosphate ⇌ D-glucose-6-phosphate  (cytosol)
   Genes: k141_6749_2926_4473

2. D-Ribose 1,5-phosphomutase (rxn00778_c0), EC 5.4.2.7, 2.7.5.6
   Ribose 1-phosphate ⇌ ribose-5-phosphate  (cytosol)
   Genes: k141_6749_2926_4473 or k141_7245_2139_979

3. alpha-D-Hexose 1-phosphate 1,6-phosphomutase (rxn02379_c0), EC 5.4.2.2, 2.7.5.1
   alpha-D-Hexose 1-phosphate ⇌ alpha-D-Hexose 6-phosphate  (cytosol)
   Genes: k141_6749_2926_4473

4. alpha-D-glucose 1,6-phosphomutase (rxn12204_c0), EC 5.4.2.2, 2.7.5.1
   Glucose-1-phosphate ⇌ beta-D-Glucose 6-phosphate  (cytosol)
   Genes: k141_6749_2926_4473

5. D-Ribose 1,5-phosphomutase (rxn15115_c0), EC 5.4.2.7, 2.7.5.6
   Ribose 1-phosphate ⇌ alpha-D-Ribose 5-phosphate  (cytosol)
   Genes: k141_6749_2926_4473 or k141_7245_2139_979

Genes: k141_6749_2926_4473, k141_7245_2139_979